Carbon fixation pathways in prokaryotes in Pelagibacterium halotolerans (strain JCM 15775 / CGMCC 1.7692 / B2)
Subsystem of Path2Models BMID000000141594, a genome-scale metabolic model of Pelagibacterium halotolerans (strain JCM 15775 / CGMCC 1.7692 / B2). It holds 32 reactions and 60 genes.
The model assigns no subsystems; reactions are grouped by the KEGG pathway of their KEGG reaction, so a group may be only a fragment of its pathway. Arrows are two-way because the pipeline did not curate directions.

- ADP + phosphate + succinyl-CoA(5-) <=> CoA + succinate(2-) + ATP in the intracellular. Succinate:CoA ligase (ADP-forming) (EC 6.2.1.4, 6.2.1.5), encoded by KKY_3190 or KKY_3191.
- H(+) + succinate(2-) + FAD <=> H(+) + FADH2 + fumarate(2-) in the intracellular. Succinate:(acceptor) oxidoreductase (EC 1.3.5.1, 1.3.99.1), encoded by KKY_3198 or KKY_3199 or KKY_3200 or KKY_3201.
- H2O + fumarate(2-) <=> (S)-malate in the intracellular. (S)-malate hydro-lyase (fumarate-forming) (EC 4.2.1.2), encoded by KKY_3044 or MetaCyc_GJXT_3039_MONOMER.
- H(+) + NADH(2-) + oxaloacetate <=> NAD(+) + (S)-malate in the intracellular. (S)-malate:NAD+ oxidoreductase (EC 1.1.1.299, 1.1.1.37, 1.1.1.38), encoded by KKY_3192.
- succinyl-CoA(5-) + (S)-malate <=> (S)-malyl-CoA + succinate(2-) in the intracellular. succinyl-CoA:malate CoA-transferase (EC 2.8.3.-), encoded by KKY_3190 or KKY_3191.
- acetyl-CoA(4-) + glyoxylate <=> (S)-malyl-CoA in the intracellular. (3S)-3-carboxy-3-hydroxypropanoyl-CoA glyoxylate-lyase (acetyl-CoA-forming) (EC 4.1.3.24), no gene assigned.
- H(+) + NADH(2-) + acetoacetyl-CoA(4-) <=> (S)-3-hydroxybutanoyl-CoA(4-) + NAD(+) in the intracellular. (S)-3-Hydroxybutanoyl-CoA:NAD+ oxidoreductase (EC 1.1.1.157, 1.1.1.211, 1.1.1.35), encoded by KKY_2525.
- H2O + crotonoyl-CoA(4-) <=> (S)-3-hydroxybutanoyl-CoA(4-) in the intracellular. (S)-3-Hydroxybutanoyl-CoA hydro-lyase (EC 4.2.1.-, 4.2.1.116, 4.2.1.17, 4.2.1.55), encoded by KKY_2525 or KKY_3111 or KKY_2680 or MetaCyc_GJXT_151_MONOMER or MetaCyc_GJXT_153_MONOMER or MetaCyc_GJXT_2316_MONOMER or MetaCyc_GJXT_2675_MONOMER.
- H(+) + NADH(2-) + (6R)-5,10-methylenetetrahydrofolate <=> 5-methyltetrahydrofolate(2-) + NAD(+) in the intracellular. 5-methyltetrahydrofolate:NAD+ oxidoreductase (EC 1.5.1.20), encoded by KKY_2011 or MetaCyc_GJXT_2006_MONOMER.
- H2O + cis-aconitate(3-) <=> isocitrate(3-) in the intracellular. isocitrate hydro-lyase (cis-aconitate-forming) (EC 4.2.1.3), encoded by KKY_3296.
- CO(2) + 2-oxoglutarate + NADPH <=> NADP(+) + isocitrate(3-) in the intracellular. Isocitrate:NADP+ oxidoreductase (decarboxylating) (EC 1.1.1.42), encoded by KKY_1841.
- H(+) + malonyl-CoA(5-) + NADPH <=> CoA + 3-oxopropanoate + NADP(+) in the intracellular. 3-oxopropanoate:NADP+ oxidoreductase (CoA-malonylating) (EC 1.2.1.-, 1.2.1.18, 1.2.1.75), encoded by KKY_2263 or KKY_292.
- (6R)-5,10-methylenetetrahydrofolate + NADP(+) <=> (6R)-5,10-methenyltetrahydrofolate + NADPH in the intracellular. 5,10-methylenetetrahydrofolate:NADP+ oxidoreductase (EC 1.5.1.5), encoded by KKY_2295 or MetaCyc_GJXT_2290_MONOMER.
- H2O + (6R)-5,10-methenyltetrahydrofolate <=> H(+) + 10-formyltetrahydrofolate(2-) in the intracellular. 5,10-Methenyltetrahydrofolate 5-hydrolase (decyclizing) (EC 3.5.4.9, 6.3.4.3), encoded by KKY_2295 or MetaCyc_GJXT_2290_MONOMER.
- ATP + formate + (6S)-5,6,7,8-tetrahydrofolate <=> 10-formyltetrahydrofolate(2-) + ADP + phosphate in the intracellular. Formate:tetrahydrofolate ligase (ADP-forming) (EC 3.5.4.9, 6.3.4.3), encoded by KKY_1588 or KKY_3223 or MetaCyc_GJXT_2290_MONOMER.
- H2O + cis-aconitate(3-) <=> citrate in the intracellular. citrate hydro-lyase (cis-aconitate-forming) (EC 4.2.1.3, 4.2.1.4), encoded by KKY_3296 or MetaCyc_GJXT_3289_MONOMER.
- CoA + citrate + ATP <=> acetyl-CoA(4-) + oxaloacetate + ADP + phosphate in the intracellular. acetyl-CoA:oxaloacetate C-acetyltransferase [(pro-S)-carboxymethyl-forming, ADP-phosphorylating] (EC 2.3.3.8, 4.1.3.6), encoded by KKY_1349 or KKY_91 or KKY_1085 or KKY_159.
- diphosphate(3-) + AMP + acetyl-CoA(4-) <=> CoA + acetate + ATP in the intracellular. Acetate:CoA ligase (AMP-forming) (EC 6.2.1.1), encoded by KKY_1911 or MetaCyc_GJXT_1693_MONOMER or MetaCyc_GJXT_1906_MONOMER.
- acetyl phosphate(2-) + ADP <=> acetate + ATP in the intracellular. ATP:acetate phosphotransferase (EC 2.7.2.1, 2.7.2.15), no gene assigned.
- CoA + acetoacetyl-CoA(4-) <=> 2 acetyl-CoA(4-) in the intracellular. Acetyl-CoA:acetyl-CoA C-acetyltransferase (EC 2.3.1.16, 2.3.1.9), encoded by KKY_2317 or KKY_2324 or KKY_2524.
- H(+) + malonyl-CoA(5-) + ADP + phosphate <=> acetyl-CoA(4-) + ATP + bicarbonate in the intracellular. Acetyl-CoA:carbon-dioxide ligase (ADP-forming) (EC 6.4.1.2), encoded by KKY_1553 or KKY_1554 or KKY_2915 or KKY_3497.
- pyruvate + ATP + bicarbonate <=> H(+) + oxaloacetate + ADP + phosphate in the intracellular. Pyruvate:carbon-dioxide ligase (ADP-forming) (EC 6.4.1.1), encoded by KKY_3055.
- H(+) + oxaloacetate + phosphate <=> CO(2) + H2O + phosphoenolpyruvate in the intracellular. phosphate:oxaloacetate carboxy-lyase (adding phosphate;phosphoenolpyruvate-forming) (EC 4.1.1.31), encoded by KKY_3513.
- H(+) + CO(2) + reduced ferredoxin + acetyl-CoA(4-) <=> CoA + oxidized ferredoxin + pyruvate in the intracellular. pyruvate:ferredoxin 2-oxidoreductase (CoA-acetylating) (EC 1.2.7.-, 1.2.7.1), encoded by KKY_1383 or KKY_1384 or KKY_1385 or KKY_1387 or KKY_3186 or KKY_3645 or KKY_3646.
- 2 H(+) + CO(2) + 2 reduced ferredoxin + succinyl-CoA(5-) <=> CoA + 2 oxidized ferredoxin + 2-oxoglutarate in the intracellular. 2-oxoglutarate:ferredoxin oxidoreductase (decarboxylating) (EC 1.2.7.3), encoded by KKY_1387 or KKY_3186 or KKY_3188 or KKY_3189.
- pyruvate + ATP + phosphate <=> H(+) + diphosphate(3-) + AMP + phosphoenolpyruvate in the intracellular. ATP:pyruvate,phosphate phosphotransferase (EC 2.7.9.1), encoded by KKY_556 or MetaCyc_GJXT_555_MONOMER.
- H2O + pyruvate + ATP <=> 2 H(+) + AMP + phosphoenolpyruvate + phosphate in the intracellular. ATP:pyruvate,water phosphotransferase (EC 2.7.9.2), encoded by KKY_2516.
- H(+) + (S)-methylmalonyl-CoA(5-) + ADP + phosphate <=> ATP + bicarbonate + propionyl-CoA(4-) in the intracellular. Propanoyl-CoA:carbon-dioxide ligase (ADP-forming) (EC 6.4.1.3), encoded by KKY_2213 or KKY_2214.
- CoA + acetyl phosphate(2-) <=> acetyl-CoA(4-) + phosphate in the intracellular. acetyl-CoA:phosphate acetyltransferase (EC 2.3.1.8), encoded by MetaCyc_GJXT_1574_MONOMER.
- succinyl-CoA(5-) <=> (R)-methylmalonyl-CoA(5-) in the intracellular. (R)-Methylmalonyl-CoA CoA-carbonylmutase (EC 5.4.99.2), encoded by KKY_2212.
- (R)-methylmalonyl-CoA(5-) <=> (S)-methylmalonyl-CoA(5-) in the intracellular. Methylmalonyl-CoA epimerase (EC 5.1.99.1), encoded by KKY_2211.
- H2O + acryloyl-CoA(4-) <=> 3-hydroxypropanoyl-CoA(4-) in the intracellular. 3-Hydroxypropionyl-CoA hydro-lyase (EC 4.2.1.116, 4.2.1.17), encoded by KKY_2525 or KKY_3111.

Genes: KKY_1911, MetaCyc_GJXT_1693_MONOMER, MetaCyc_GJXT_1906_MONOMER, KKY_3190, KKY_3191, KKY_3044, MetaCyc_GJXT_3039_MONOMER, KKY_3296, MetaCyc_GJXT_3289_MONOMER, KKY_3192, KKY_3055, KKY_2525, KKY_3111, KKY_2680, MetaCyc_GJXT_151_MONOMER, MetaCyc_GJXT_153_MONOMER, MetaCyc_GJXT_2316_MONOMER, MetaCyc_GJXT_2675_MONOMER, KKY_2317, KKY_2324, KKY_2524, KKY_2212, KKY_2211, KKY_2213, KKY_2214, KKY_1841, KKY_556, MetaCyc_GJXT_555_MONOMER, KKY_1553, KKY_1554, KKY_2915, KKY_3497, KKY_2263, KKY_292, KKY_3198, KKY_3199, KKY_3200, KKY_3201, KKY_2011, MetaCyc_GJXT_2006_MONOMER, KKY_2295, MetaCyc_GJXT_2290_MONOMER, KKY_1588, KKY_3223, KKY_1383, KKY_1384, KKY_1385, KKY_1387, KKY_3186, KKY_3645, KKY_3646, KKY_1349, KKY_91, KKY_1085, KKY_159, KKY_3513, KKY_2516, KKY_3188, KKY_3189, MetaCyc_GJXT_1574_MONOMER